bin26_SPAdes_re-assembly_contigs.fa_assembly.RAST.mdl (vicru93/Community-scale-metabolic-modelling-in-AD): Lipopolysaccharide biosynthesis
Organism: an organism or community that the file does not name
12 reactions and 2 genes.
The model file names no subsystems; reactions are grouped by the subsystem or pathway that their identifiers have in BiGG, VMH, KEGG or MetaCyc, so a group may be only a fragment of its pathway.

1. (R)-3-Hydroxytetradecanoly-[acyl-carrier-protein]:UDP-N-acetyl-glucosamine 3-O-(3-hydroxytetradecanoyl)transferase (rxn06729_c0), EC 2.3.1.129
   UDP-N-acetylglucosamine + H+ + HMA → UDP-3-O-(beta-hydroxymyristoyl)-N-acetylglucosamine + ACP  (cytosol)
   Genes: bin26_SPAdes_re-assembly_contigs.fa_assembly.RAST.CDS.2691_mRNA and bin26_SPAdes_re-assembly_contigs.fa_assembly.RAST.CDS.2691

2. UDP-3-O-[(3R)-3-hydroxymyristoyl]-N-acetylglucosamine amidohydrolase (rxn03146_c0), EC 3.5.1.108
   H2O + UDP-3-O-(beta-hydroxymyristoyl)-N-acetylglucosamine → Acetate + UDP-3-O-(beta-hydroxymyristoyl)-D-glucosamine  (cytosol)

3. (3R)-3-hydroxymyristoyl-[acyl-carrier protein]:UDP-3-O-[(3R)-3-hydroxymyristoyl]-alpha-D-glucosamine N-acetyltransferase (rxn06723_c0), EC 2.3.1.191
   UDP-3-O-(beta-hydroxymyristoyl)-D-glucosamine + HMA → UDP-2,3-bis(3-hydroxytetradecanoyl)glucosamine + ACP  (cytosol)

4. UDP-2,3-bis(3-hydroxytetradecanoyl)glucosamine:2,3-bis-(3-hydroxytetradecanoyl)-alpha-D-glucosaminyl-1-phosphate 2,3-bis(3-hydroxytetradecanoyl)-glucosaminyltransferase (rxn03159_c0), EC 2.4.1.182
   UDP-2,3-bis(3-hydroxytetradecanoyl)glucosamine + Lipid X → UDP + Lipid A disaccharide  (cytosol)

5. ATP:2,3,2',3'-tetrakis(3-hydroxytetradecanoyl)-D-glucosaminyl-beta-D-1,6-glucosaminyl-alpha-phosphate 4-O'-phosphotransferase (rxn03181_c0), EC 2.7.1.130
   Lipid A disaccharide + ATP → Lipid IV(A) + ADP + H+  (cytosol)

6. CMP-3-deoxy-D-manno-oct-2-ulosonate:lipid IVA 3-deoxy-D-manno-oct-2-ulosonate transferase (rxn03182_c0), EC 2.4.99.12
   CMP-KDO + Lipid IV(A) → CMP + H+ + KDO-lipid IV(A)  (cytosol)

7. CMP-3-deoxy-D-manno-oct-2-ulosonate:(KDO)-lipid IVA 3-deoxy-D-manno-oct-2-ulosonate transferase (rxn03439_c0), EC 2.4.99.13
   KDO-lipid IV(A) + CMP-KDO → CMP + H+ + kdo2-lipid iva  (cytosol)

8. Endotoxin Synthesis (lauroyl transferase) (rxn06865_c0), EC 2.3.1.-, 2.3.1.241
   kdo2-lipid iva + Dodecanoyl-ACP → Lauroyl-KDO2-lipid IV(A) + ACP  (cytosol)

9. UDP-2,3-bis[(3R)-3-hydroxymyristoyl]-alpha-D-glucosamine 2,3-bis[(3R)-3-hydroxymyristoyl]-beta-D-glucosaminyl 1-phosphate phosphohydrolase (rxn03130_c0), EC 3.6.1.54
   H2O + UDP-2,3-bis(3-hydroxytetradecanoyl)glucosamine → 2 H+ + UMP + Lipid X  (cytosol)

10. phosphoenolpyruvate:D-arabinose-5-phosphate C-(1-carboxyvinyl)transferase (phosphate-hydrolysing, 2-carboxy-2-oxoethyl-forming) (rxn02331_c0), EC 2.5.1.55, 4.1.2.16
   H2O + Phosphoenolpyruvate + D-Arabinose5-phosphate → 3-Deoxy-D-manno-octulosonate8-phosphate + Phosphate  (cytosol)

11. 3-Deoxy-D-manno-octulosonate-8-phosphate 8-phosphohydrolase (rxn02404_c0), EC 3.1.3.45
   H2O + 3-Deoxy-D-manno-octulosonate8-phosphate → KDO + Phosphate  (cytosol)

12. CTP:3-deoxy-D-manno-octulosonate cytidylyltransferase (rxn02405_c0), EC 2.7.7.38
   CTP + KDO → CMP-KDO + PPi + H+  (cytosol)